One subsystem of CLasA4_M15 (cristalzucsd/Liberibacter), a genome-scale metabolic model of an organism or community that the file does not name: 10 reactions.

- L-Glutamine [extracellular space] <-> L-Glutamine [cytosol]. gln__L_etransport via diffusion, no gene assigned.
- L-Asparagine [extracellular space] <-> L-Asparagine [cytosol]. asn__L_etransport via diffusion, no gene assigned.
- L-Tryptophan [extracellular space] <-> L-Tryptophan [cytosol]. trp__L_etransport via diffusion, no gene assigned.
- Biotin [extracellular space] <-> Biotin [cytosol]. btn_etransport via diffusion, no gene assigned.
- Inosine [extracellular space] <-> Inosine [cytosol]. ins_etransport via diffusion, no gene assigned.
- (R)-Pantothenate [extracellular space] <-> (R)-Pantothenate [cytosol]. pnto__R_etransport via diffusion, no gene assigned.
- 4-Aminobenzoate [extracellular space] <-> 4-Aminobenzoate [cytosol]. 4abz_etransport via diffusion, no gene assigned.
- Riboflavin C17H20N4O6 [extracellular space] <-> Riboflavin [cytosol]. ribflv_etransport via diffusion, no gene assigned.
- Thiamin [extracellular space] <-> Thiamin [cytosol]. thm_etransport via diffusion, no gene assigned.
- Urea CH4N2O [extracellular space] <-> Urea [cytosol]. urea_etransport via diffusion, no gene assigned.

Subsystem: Transport, cytoplasm